# Phenylalanine metabolism - Methanothermobacter sp. MT-2
KEGG pathway metz00360
Organism: Methanothermobacter sp. MT-2 (Prokaryotes > Archaea > Methanobacteriota > Methanothermobacter)
Derived from the reference map by orthology, which does not show that the pathway is active here.
Class: Metabolism > Amino acid metabolism

[Reactions]
Phenylacetic acid => Phenylacetyl-CoA. ATP + Phenylacetic acid + CoA <=> AMP + Diphosphate + Phenylacetyl-CoA (R02539, EC 6.2.1.30). Catalysed by phenylacetate-CoA ligase: METMT2_0103, METMT2_0619.
Phenylpyruvate <=> L-Phenylalanine. L-Phenylalanine + 2-Oxoglutarate <=> Phenylpyruvate + L-Glutamate (R00694, EC 2.6.1.1, 2.6.1.9). Catalysed by aspartate aminotransferase: METMT2_0222, METMT2_1523; histidinol-phosphate aminotransferase: METMT2_0132.
